One subsystem of EMBL GEMs Corynebacterium jeddahense JCB, a genome-scale metabolic model of Corynebacterium jeddahense JCB: 10 reactions and 9 genes.
The model file names no subsystems; reactions are grouped by the subsystem or pathway that their identifiers have in BiGG, VMH, KEGG or MetaCyc, so a group may be only a fragment of its pathway.

- L-Alanine + Glyoxylate <=> Glycine + Pyruvate in the cytosol. Alanine glyoxylate aminotransferase  irreversible (EC 2.6.1.44), no gene assigned.
- L-Serine + 5,6,7,8-Tetrahydrofolate <=> Glycine + H2O + 5,10-Methylenetetrahydrofolate in the cytosol. Glycine hydroxymethyltransferase, reversible (EC 2.1.2.1), encoded by WP_042407850.1.
- NADP+ + D-Serine <=> 2-Aminomalonate semialdehyde + H+ + NADPH in the cytosol. D-serine dehydrogenase, encoded by WP_042406701.1 or WP_042410226.1.
- NADP+ + L-Serine <=> 2-Aminomalonate semialdehyde + H+ + NADPH in the cytosol. L-serine dehydrogenase (EC 1.1.1.276), encoded by WP_042406701.1 or WP_042410226.1.
- ATP + (R)-Glycerate => D-Glycerate 2-phosphate + ADP + H+ in the cytosol. Glycerate kinase (EC 2.7.1.31), encoded by WP_052333697.1.
- 3-Phospho-D-glycerate + NAD+ => 3-Phosphohydroxypyruvate + H+ + NADH in the cytosol. Phosphoglycerate dehydrogenase (EC 1.1.1.95), encoded by WP_042405065.1.
- 3-Phosphohydroxypyruvate + L-Glutamate => 2-Oxoglutarate + O-Phospho-L-serine in the cytosol. Phosphoserine transaminase (EC 2.6.1.52), encoded by WP_042407659.1.
- H2O + O-Phospho-L-serine => Phosphate + L-Serine in the cytosol. Phosphoserine phosphatase (L-serine) (EC 3.1.3.3), encoded by WP_042410076.1 or WP_081764476.1.
- L-Serine => Ammonium + Pyruvate in the cytosol. L-serine deaminase (EC 4.3.1.19), encoded by WP_042404865.1.
- D-Serine => Ammonium + Pyruvate in the cytosol. D-serine deaminase (EC 4.3.1.18), encoded by WP_042404865.1.

Subsystem: Glycine and Serine Metabolism